blankName (QuantitativeBiology/ai-hackathon-humangem): Glycosphingolipid biosynthesis-ganglio series
Organism: Homo sapiens
37 reactions and 25 genes.

reaction | equation | compartment | EC | gene rule | PMID
MAR00815 | LacCer pool + UDP-N-acetyl-D-galactosamine -> GA2 + H+ + UDP | cytosol | 2.4.1.92 | B4GALNT1 | -
MAR00816 | GA2 + UDP-galactose -> GA1 + H+ + UDP | cytosol | 2.4.1.62 | B3GALT4 | -
MAR00817 | CMP-N-acetylneuraminate + GA1 -> CMP + GM1b + H+ | cytosol | 2.4.99.4 | ST3GAL1 or ST3GAL4 or ST3GAL2 | -
MAR00822 | CMP-N-acetylneuraminate + GM1b -> CMP + GD1c + H+ | cytosol | 2.4.99.- | ST8SIA5 | -
MAR00823 | CMP-N-acetylneuraminate + GM1b -> CMP + GD1a + H+ | cytosol | 2.4.99.-, 2.4.99.7 | ST6GALNAC5 or ST6GALNAC4 or ST6GALNAC6 or ST6GALNAC3 | -
MAR00838 | GD1a + H2O -> GM1 + N-acetylneuraminate | cytosol | 3.2.1.18 | NEU2 or NEU3 or NEU4 or NEU1 | -
MAR00830 | GM1 + H2O -> galactose + GM2 | cytosol | 3.2.1.23 | LCT and GLB1L and GLB1 and TMPPE | -
MAR00828 | GM2 + H2O -> GM3 + N-acetylgalactosamine | cytosol | 3.2.1.52 | HEXB or HEXD or HEXA | -
MAR00825 | GM3 + H2O -> LacCer pool + N-acetylneuraminate | cytosol | 3.2.1.18 | NEU2 or NEU3 or NEU4 or NEU1 | -
MAR00824 | CMP-N-acetylneuraminate + LacCer pool -> CMP + GM3 + H+ | cytosol | 2.4.99.9 | ST3GAL5 | -
MAR00827 | GM3 + UDP-N-acetyl-D-galactosamine -> GM2 + H+ + UDP | cytosol | 2.4.1.92 | B4GALNT1 | -
MAR00829 | GM2 + UDP-galactose -> GM1 + H+ + UDP | cytosol | 2.4.1.62 | B3GALT4 | -
MAR00837 | CMP-N-acetylneuraminate + GM1 -> CMP + GD1a + H+ | cytosol | 2.4.99.4 | ST3GAL1 or ST3GAL4 or ST3GAL2 | -
MAR00839 | CMP-N-acetylneuraminate + GD1a -> CMP + GT1a + H+ | cytosol | 2.4.99.- | ST8SIA5 | -
MAR00854 | CMP-N-acetylneuraminate + GT1a -> CMP + GQ1b + H+ | cytosol | 2.4.99.8 | ST8SIA1 | -
MAR00847 | GQ1b + H2O -> GT1b + N-acetylneuraminate | cytosol | 3.2.1.18 | NEU2 or NEU3 or NEU4 or NEU1 | -
MAR00845 | GT1b + H2O -> GD1b + N-acetylneuraminate | cytosol | 3.2.1.18 | NEU2 or NEU3 or NEU4 or NEU1 | -
MAR00844 | CMP-N-acetylneuraminate + GD1b -> CMP + GT1b + H+ | cytosol | 2.4.99.4 | ST3GAL1 or ST3GAL4 or ST3GAL2 | -
MAR00846 | CMP-N-acetylneuraminate + GT1b -> CMP + GQ1b + H+ | cytosol | 2.4.99.- | ST8SIA5 | -
MAR00848 | CMP-N-acetylneuraminate + GT1b -> CMP + GQ1balpha + H+ | cytosol | 2.4.99.- | ST6GALNAC6 | -
MAR00840 | CMP-N-acetylneuraminate + GD1a -> CMP + GT1aalpha + H+ | cytosol | 2.4.99.- | ST6GALNAC6 | -
MAR00853 | CMP-N-acetylneuraminate + GD1a -> CMP + GT1b + H+ | cytosol | 2.4.99.8 | ST8SIA1 | -
MAR00852 | CMP-N-acetylneuraminate + GM1 -> CMP + GD1b + H+ | cytosol | 2.4.99.8 | ST8SIA1 | -
MAR00850 | GM2 + H2O -> GA2 + N-acetylneuraminate | cytosol | 3.2.1.18 | NEU2 or NEU3 or NEU4 or NEU1 | -
MAR00821 | GA2 + H2O -> LacCer pool + N-acetylgalactosamine | cytosol | 3.2.1.52 | HEXB or HEXD or HEXA | -
MAR00928 | LacCer pool + PAPS <-> lactosylceramide sulfate + PAP | cytosol | 2.8.2.11 | GAL3ST1 | 1330860, 1330860, 1330860, 1330860
MAR00849 | CMP-N-acetylneuraminate + GA2 -> CMP + GM2 + H+ | cytosol | 2.4.99.9 | ST6GALNAC2 or ST3GAL5 | -
MAR00851 | CMP-N-acetylneuraminate + GM2 -> CMP + GD2 + H+ | cytosol | 2.4.99.8 | ST8SIA1 | -
MAR00843 | GD2 + UDP-galactose -> GD1b + H+ + UDP | cytosol | 2.4.1.62 | B3GALT4 | -
MAR00841 | CMP-N-acetylneuraminate + GM3 -> CMP + GD3 + H+ | cytosol | 2.4.99.8 | ST8SIA1 | -
MAR00842 | GD3 + UDP-N-acetyl-D-galactosamine -> GD2 + H+ + UDP | cytosol | 2.4.1.92 | B4GALNT1 | -
MAR00855 | CMP-N-acetylneuraminate + GD3 -> CMP + GT3 + H+ | cytosol | 2.4.99.8, 2.4.99.- | ST8SIA5 or ST8SIA1 | -
MAR00856 | GT3 + UDP-N-acetyl-D-galactosamine -> GT2 + H+ + UDP | cytosol | 2.4.1.92 | B4GALNT1 | -
MAR00857 | GT2 + UDP-galactose -> GT1c + H+ + UDP | cytosol | 2.4.1.62 | B3GALT4 | -
MAR00858 | CMP-N-acetylneuraminate + GT1c -> CMP + GQ1c + H+ | cytosol | - | ST6GALNAC2 | -
MAR00819 | GA1 + H2O -> GA2 + galactose | cytosol | 3.2.1.23 | LCT and GLB1L and GLB1 and TMPPE | -
MAR00820 | CMP-N-acetylneuraminate + GA1 -> CMP + GM1 + H+ | cytosol | 2.4.99.9 | ST3GAL5 | -

Genes: B4GALNT1, B3GALT4, ST3GAL1, ST3GAL4, ST3GAL2, LCT, GLB1L, GLB1, TMPPE, ST3GAL5, HEXB, HEXD, HEXA, ST8SIA5, ST6GALNAC5, ST6GALNAC4, ST6GALNAC6, ST6GALNAC3, NEU2, NEU3, NEU4, NEU1, ST8SIA1, ST6GALNAC2, GAL3ST1